One subsystem of R_intestinalis_L182 (cumbof/muODE), a genome-scale metabolic model of an organism or community that the file does not name: 6 reactions and 1 gene.

reaction | equation | compartment | EC | gene rule | PMID
Acetate:CoA ligase (AMP-forming) | ATP + CoA + Acetate => PPi + H+ + AMP + Acetyl-CoA | cytosol | 6.2.1.1 | - | -
ATP:acetate adenylyltransferase | ATP + Acetate => PPi + Acetyl adenylate | cytosol | 6.2.1.1 | - | -
acetyl adenylate:CoA acetyltransferase | CoA + Acetyl adenylate => H+ + AMP + Acetyl-CoA | cytosol | 6.2.1.1 | - | -
L-Leucine:2-oxoglutarate aminotransferase | 2-Oxoglutarate + L-Leucine <=> L-Glutamate + 4MOP | cytosol | 2.6.1.42 | LR027880_1_858 | -
L-Valine:2-oxoglutarate aminotransferase | 2-Oxoglutarate + L-Valine <=> L-Glutamate + 3-Methyl-2-oxobutanoate | cytosol | 2.6.1.42 | LR027880_1_858 | -
L-Isoleucine:2-oxoglutarate aminotransferase | 2-Oxoglutarate + L-Isoleucine <=> L-Glutamate + 3MOP | cytosol | 2.6.1.42 | LR027880_1_858 | -

Subsystem: L-isoleucine biosynthesis V